Citrate cycle (TCA cycle) in Noviherbaspirillum massiliense JC206
Subsystem of 1095769.4 (emmamglass/ProbioticsAndWomensHealth), a genome-scale metabolic model of Noviherbaspirillum massiliense JC206. It holds 12 reactions and 22 genes.
The model file names no subsystems; reactions are grouped by the subsystem or pathway that their identifiers have in BiGG, VMH, KEGG or MetaCyc, so a group may be only a fragment of its pathway.
The model names genes by KEGG entries, such as cfu:CFU_1746. These are probably homologs, not this organism's own genes.

1. Complex_II (rxn30643_c), EC 1.3.5.1
   Q + Succinate <-> Fumarate + QH2  (cytosol)
   Genes: cfu:CFU_1746 or artp:E5206_04625 or nok:FAY22_09745 or eyy:EGYY_22790 or nok:FAY22_09740 or lpd:AYR62_15150 or bfz:BAU07_07970 or nok:FAY22_09750 or lhk:LHK_02418 or caba:SBC2_75270

2. Fumarate Hydratase (rxn33856_c), EC 4.2.1.2
   L-Malate <-> H2O + Fumarate  (cytosol)
   Genes: cpra:CPter91_4122 or hfr:G5S34_08370

3. Succinate Thiokinase (rxn28991_c), EC 6.2.1.5
   ATP + CoA + Succinate <-> ADP + Phosphate + Succinyl-CoA  (cytosol)
   Genes: nok:FAY22_12915 or nok:FAY22_12920

4. 2-oxoacid dehydrogenase family protein (rxn31235_c), EC 2.3.1.61
   Succinyl-CoA + Dihydrolipoamide-E <-> S-Succinyldihydrolipoamide-E + CoA  (cytosol)
   Genes: cfu:CFU_1753

5. 2-oxoglutarate dehydrogenase E1 component, putative / oxoglutarate decarboxylase, putative / alpha-ketoglutaric dehydrogenase, putative (rxn31243_c), EC 1.2.4.2
   3-Carboxy-1-hydroxypropyl-ThPP + Enzyme N6-(lipoyl)lysine <-> TPP + S-Succinyldihydrolipoamide-E  (cytosol)
   Genes: nok:FAY22_09725

6. 2-Oxoglutarate Dehydrogenase E1 Component, Putative / Oxoglutarate Decarboxylase, Putative / Alpha-Ketoglutaric Dehydrogenase, Putative (rxn31217_c), EC 1.2.4.2
   2-Oxoglutarate + TPP + H+ -> 3-Carboxy-1-hydroxypropyl-ThPP + CO2  (cytosol)
   Genes: nok:FAY22_09725

7. Malate Dehydrogenase (Nad) (rxn34245_c), EC 1.1.1.299, 1.1.1.37
   NAD + L-Malate <-> NADH + Oxaloacetate + H+  (cytosol)
   Genes: hrb:Hrubri_3001

8. Citrate Synthase (rxn34204_c), EC 2.3.3.1, 2.3.3.16, 2.3.3.3
   H2O + Acetyl-CoA + Oxaloacetate -> CoA + H+ + Citrate  (cytosol)
   Genes: nok:FAY22_09730

9. Aconitate Hydratase (rxn33231_c), EC 4.2.1.3, 4.2.1.4
   Citrate <-> H2O + cis-Aconitate  (cytosol)
   Genes: nok:FAY22_09780 or pol:Bpro_3871 or hjo:AY555_04600

10. Aconitate Hydratase, Cytoplasmic, Putative / Citrate Hydro-Lyase/Aconitase, Putative (rxn34304_c), EC 4.2.1.3
   cis-Aconitate + H2O <-> Isocitrate  (cytosol)
   Genes: nok:FAY22_09780 or pol:Bpro_3871 or hjo:AY555_04600

11. Isocitrate:Nadp+ Oxidoreductase (rxn32171_c), EC 1.1.1.42
   NADP + Isocitrate <-> NADPH + H+ + Oxalosuccinate  (cytosol)
   Genes: nok:FAY22_02960

12. IDH (ambiguous) (rxn25051_c), EC 1.1.1.42, 4.1.1.-
   Oxalosuccinate + H+ -> CO2 + 2-Oxoglutarate  (cytosol)
   Genes: nok:FAY22_02960

Genes: cfu:CFU_1746, artp:E5206_04625, nok:FAY22_09745, eyy:EGYY_22790, nok:FAY22_09740, lpd:AYR62_15150, bfz:BAU07_07970, nok:FAY22_09750, lhk:LHK_02418, caba:SBC2_75270, nok:FAY22_09780, pol:Bpro_3871, hjo:AY555_04600, nok:FAY22_12915, nok:FAY22_12920, cfu:CFU_1753, cpra:CPter91_4122, hfr:G5S34_08370, nok:FAY22_09725, nok:FAY22_09730, hrb:Hrubri_3001, nok:FAY22_02960